One subsystem of v4.1.2 (Halion1/dFBA-Y.lipo), a genome-scale metabolic model of Yarrowia lipolytica: 16 reactions and 64 genes.

reaction | equation | compartment | EC | gene rule | PMID
ATP synthase | ADP [mitochondrion] + 3 H+ [cytoplasm] + phosphate [mitochondrion] → ATP [mitochondrion] + 2 H+ [mitochondrion] + H2O [mitochondrion] | several | 3.6.3.14 | NP_075432 and NP_075433 and NP_075437 and YALI0F03179g and YALI0F02893g and YALI0D22022g and YALI0D12584g and YALI0D11814g and YALI0B06831g and YALI0F04774g and YALI0B03982g and YALI0D17490g and YALI0F20306g and YALI0E32164g | 6223276, 10576729
ATPase, cytosolic | ATP [cytoplasm] + H2O [cytoplasm] → ADP [cytoplasm] + H+ [extracellular] + phosphate [cytoplasm] | several | 3.6.1.5, 3.6.3.6 | YALI0B22066g | 10409709
Heme O synthase | farnesyl diphosphate + ferroheme b + H2O → diphosphate + heme o | mitochondrion | 2.5.1.- | YALI0F23727g | 11788607
inorganic diphosphatase | diphosphate + H2O → H+ + 2 phosphate | cytoplasm | 3.6.1.1 | YALI0C11803g or YALI0F13541g | 8224193
inorganic diphosphatase | diphosphate + H2O → H+ + 2 phosphate | mitochondrion | 3.6.1.1 | YALI0C11803g or YALI0F13541g | 1648084
succinate dehydrogenase (ubiquinone-6) | succinate + ubiquinone-6 ⇌ fumarate + ubiquinol-6 | mitochondrion | 1.3.5.1 | YALI0A14784g and YALI0D11374g and YALI0E29667g and YALI0D23397g | 9929002
V-ATPase, Golgi | ATP [cytoplasm] + H+ [cytoplasm] + H2O [cytoplasm] → ADP [cytoplasm] + 2 H+ [Golgi] + phosphate [cytoplasm] | several | 3.1.-.-, 3.6.3.14 | YALI0E27346g and YALI0A09900g and YALI0F24475g and YALI0D00583g and YALI0E16192g and YALI0F09405g and YALI0E11355g and YALI0A11143g and YALI0F16181g and YALI0E09933g and YALI0F15631g and YALI0E31471g and YALI0E08617g | 11278748, 11836511
V-ATPase, vacuole | ATP [cytoplasm] + H+ [cytoplasm] + H2O [cytoplasm] → ADP [cytoplasm] + 2 H+ [vacuole] + phosphate [cytoplasm] | several | 3.1.-.-, 3.6.3.14 | YALI0E27346g and YALI0A09900g and YALI0F24475g and YALI0D00583g and YALI0E16192g and YALI0F09405g and YALI0E11355g and YALI0A11143g and YALI0F16181g and YALI0E09933g and YALI0F15631g and YALI0E31471g and YALI0E08617g | 11278748, 11836511
NADH dehydrogenase (complex I) | 5 H+ [mitochondrion] + NADH [mitochondrion] + ubiquinone-6 [mitochondrion] → 4 H+ [cytoplasm] + NAD [mitochondrion] + ubiquinol-6 [mitochondrion] | several | 1.6.5.3 | - | -
acetyl-CoA ACP transacylase | acetyl-CoA + ACP1 ⇌ acetyl-ACP + CoA | mitochondrion | - | (YALI0F30679g and YALI0A19096g and YALI0C19624g and YALI0D14850g) or (YALI0D24629g and YALI0F29975g and YALI0E18590g) | 15387819
B-ketoacyl-ACP synthase (acetoacetyl-ACP) | acetyl-ACP + carboxyacetyl-ACP + H+ → CO2 + ACP1 + acetoacetyl-ACP | mitochondrion | 2.3.1.41 | (YALI0F30679g and YALI0D14850g) or (YALI0F30679g and YALI0D24629g) | 8412701
malonyl-CoA-ACP transacylase | ACP1 + malonyl-CoA ⇌ carboxyacetyl-ACP + CoA | mitochondrion | 2.3.1.39 | (YALI0F30679g and YALI0A19096g and YALI0C19624g and YALI0D14850g) or (YALI0D24629g and YALI0F29975g and YALI0E18590g) | 15387819
B-ketoacyl-ACP synthase (3-oxo-hexanoyl-ACP) | carboxyacetyl-ACP + H+ + butanoyl-ACP → CO2 + ACP1 + 3-oxo-hexanoyl-ACP | mitochondrion | 2.3.1.41 | (YALI0F30679g and YALI0D14850g) or (YALI0F30679g and YALI0D24629g) | 8412701
B-ketoacyl-ACP synthase (3-oxo-octanoyl-ACP) | carboxyacetyl-ACP + H+ + hexanoyl-ACP → CO2 + ACP1 + 3-oxo-octanoyl-ACP | mitochondrion | 2.3.1.41 | (YALI0F30679g and YALI0D14850g) or (YALI0F30679g and YALI0D24629g) | 8412701
ferrocytochrome-c:oxygen oxidoreductase | ferrocytochrome c [mitochondrion] + 1.266 H+ [mitochondrion] + 0.25 oxygen [mitochondrion] → ferricytochrome c [mitochondrion] + 0.633 H+ [cytoplasm] + 0.5 H2O [mitochondrion] | several | 1.9.3.1 | YALI0D18568g and NP_075438 and NP_075434 and YALI0F04114g and YALI0E19723g and YALI0F03201g and YALI0E10144g and YALI0E16709g and YALI0F04103g and YALI0E12628g and YALI0D09273g and YALI0F03567g | 21964735
ubiquinol:ferricytochrome c reductase | 2 ferricytochrome c [mitochondrion] + 1.266 H+ [mitochondrion] + ubiquinol-6 [mitochondrion] → 2 ferrocytochrome c [mitochondrion] + 2.532 H+ [cytoplasm] + ubiquinone-6 [mitochondrion] | several | 1.10.2.2 | NP_075443 and YALI0A14806g and YALI0E34037g and YALI0A02915g and YALI0F24673g and YALI0B01540g and YALI0C12210g and YALI0F01771g and YALI0A17468g and YALI0F08613g and YALI0D09273g | -

Genes: YALI0F30679g, YALI0A19096g, YALI0C19624g, YALI0D14850g, YALI0D24629g, YALI0F29975g, YALI0E18590g, NP_075432, NP_075433, NP_075437, YALI0F03179g, YALI0F02893g, YALI0D22022g, YALI0D12584g, YALI0D11814g, YALI0B06831g, YALI0F04774g, YALI0B03982g, YALI0D17490g, YALI0F20306g, YALI0E32164g, YALI0B22066g, YALI0D18568g, NP_075438, NP_075434, YALI0F04114g, YALI0E19723g, YALI0F03201g, YALI0E10144g, YALI0E16709g, YALI0F04103g, YALI0E12628g, YALI0D09273g, YALI0F03567g, NP_075443, YALI0A14806g, YALI0E34037g, YALI0A02915g, YALI0F24673g, YALI0B01540g, YALI0C12210g, YALI0F01771g, YALI0A17468g, YALI0F08613g, YALI0F23727g, YALI0C11803g, YALI0F13541g, YALI0A14784g, YALI0D11374g, YALI0E29667g, YALI0D23397g, YALI0E27346g, YALI0A09900g, YALI0F24475g, YALI0D00583g, YALI0E16192g, YALI0F09405g, YALI0E11355g, YALI0A11143g, YALI0F16181g, YALI0E09933g, YALI0F15631g, YALI0E31471g, YALI0E08617g

Subsystem: Oxidative phosphorylation